# Homologous recombination - Leifsonia sp. McL0608
KEGG pathway leil03440
Organism: Leifsonia sp. McL0608 (Prokaryotes > Bacteria > Actinomycetota > Leifsonia)
Projected from a reference pathway through KEGG orthologs, so not all of it need apply to this organism.
Only part of this genome's gene assignments is listed here.
Class: Genetic Information Processing > Replication and repair

## Genes
- recA (AAYO93_11875): recombination protein RecA [K03553]
